SRR22360822_bin.19 (ParkinsonLab/Chicken_microbiome): L-phenylalanine degradation II (anaerobic)
Organism: an organism or community that the file does not name
3 reactions and 1 gene.

1. L-Tryptophan:2-oxoglutarate aminotransferase (rxn00483_c0), EC 2.6.1.1, 2.6.1.57, 2.6.1.27
   2-Oxoglutarate + L-Tryptophan <-> L-Glutamate + Indolepyruvate  (cytosol)
   Genes: k141_137081_5667_4528

2. L-Phenylalanine:2-oxoglutarate aminotransferase (rxn00493_c0), EC 2.6.1.1, 2.6.1.57, 2.6.1.27
   2-Oxoglutarate + L-Phenylalanine <-> L-Glutamate + Phenylpyruvate  (cytosol)
   Genes: k141_137081_5667_4528

3. 5-Hydroxy-L-tryptophan:2-oxoglutarate aminotransferase (rxn01947_c0), EC 2.6.1.1, 2.6.1.57, 2.6.1.27
   2-Oxoglutarate + 5-Hydroxy-L-tryptophan <-> L-Glutamate + 5-Hydroxyindolepyruvate  (cytosol)
   Genes: k141_137081_5667_4528